Phosphonate and phosphinate metabolism in Clostridium saccharolyticum (strain ATCC 35040 / DSM 2544 / NRCC 2533 / WM1)
Subsystem of Path2Models BMID000000141057, a genome-scale metabolic model of Clostridium saccharolyticum (strain ATCC 35040 / DSM 2544 / NRCC 2533 / WM1). It holds 2 reactions and 3 genes.
The model assigns no subsystems; reactions are grouped by the KEGG pathway of their KEGG reaction, so a group may be only a fragment of its pathway. Arrows are two-way because the pipeline did not curate directions.

1. acetyl-CoA:demethylphosphinothricin N-acetyltransferase (MNXR18463_i), EC 2.3.1.-
   H(+) + CoA + N-acetyl demethylphosphinothricin ⇌ acetyl-CoA(4-) + demethyl-phosphinothricin  (intracellular)
   Genes: Closa_0397
   KEGG R08871

2. alpha-D-Ribose-1,2-cyclic-phosphate-5-phosphate + H2O <=> D-Ribose 1,5-bisphosphate (R10205_i), EC 3.1.4.55
   kegg_C20440 + H2O ⇌ alpha-D-ribose 1,5-bisphosphate  (intracellular)
   Genes: Closa_0585 or Closa_2322
   KEGG R10205